AGORA2 Moraxella catarrhalis 101P30B1: N-glycan degradation
Organism: Moraxella catarrhalis 101P30B1
4 reactions and 3 genes.
Reactions are grouped by the subsystem they have in other AGORA2 strains.

1. CMP-N-acetylneuraminate:alpha-N-acetylneuraminyl-2,3-beta-D-galactoside alpha-2,8-N-acetylneuraminyltransferase
   CMP-N-acetyl-beta-neuraminate(2-) + alpha-N-acetylneuraminosyl-(2->3)-beta-D-galactosyl-(1->4)-beta-D-glucosylceramide(1-) <-> CMP + GD3 + proton  (cytoplasm)
   Genes: E9Y_RS03450

2. CMP-N-acetylneuraminate:alpha-N-acetylneuraminyl-2,3-beta-D-galactoside alpha-2,8-N-acetylneuraminyltransferase
   alpha-N-Acetylneuraminyl-2,3-beta-D-galactosyl-R + CMP-N-acetyl-beta-neuraminate(2-) <-> alpha-N-Acetylneuraminyl-2,8-alpha-N-acetylneuraminyl-2,3-beta-D- galactosyl-R + CMP + proton  (cytoplasm)
   Genes: E9Y_RS03450

3. D-Fuconate hydro-lyase
   D-Fuconate <-> 2-Dehydro-3-deoxy-D-fuconate + Water  (cytoplasm)
   Genes: WP_003662129.1

4. UDP-alpha-D-galactose:D-galactosyl-(1->4)-beta-D-glucosyl-R 3-beta-galactosyltransferase
   D-Galactosyl-1,4-beta-D-glucosyl-R + UDP-D-galactose(2-) <-> D-Galactosyl-1,3-beta-D-galactosyl-1,4-beta-D-glucosyl-R + proton + UDP  (cytoplasm)
   Genes: E9Y_RS05070

Genes: E9Y_RS03450, WP_003662129.1, E9Y_RS05070